Fatty acid degradation, Synthesis and degradation of ketone bodies, Valine, leucine and isoleucine degradation, Lysine degradation, Benzoate degradation, Tryptophan metabolism, Pyruvate metabolism, Glyoxylate and dicarboxylate metabolism, Propanoate metabolism, Butanoate metabolism, Carbon fixation pathways in prokaryotes, Terpenoid backbone biosynthesis in an organism or community that the file does not name
Subsystem of Automatically generated from KEGG database (eljungqvist/eciGEL), a genome-scale metabolic model of an organism or community that the file does not name. It holds 8 reactions and 4 genes.

reaction | equation | compartment | EC | gene rule | PMID
R00238_EXP_1: acetyl-CoA:acetyl-CoA C-acetyltransferase | 2 Acetyl-CoA => CoA + Acetoacetyl-CoA | cytosol | 2.3.1.9, 2.3.1.16 | IB49_09535 | -
R00238_REV_EXP_1: acetyl-CoA:acetyl-CoA C-acetyltransferase (reversible) | CoA + Acetoacetyl-CoA => 2 Acetyl-CoA | cytosol | 2.3.1.9, 2.3.1.16 | IB49_09535 | -
R00238_EXP_2: acetyl-CoA:acetyl-CoA C-acetyltransferase | 2 Acetyl-CoA => CoA + Acetoacetyl-CoA | cytosol | 2.3.1.9, 2.3.1.16 | IB49_01860 | -
R00238_REV_EXP_2: acetyl-CoA:acetyl-CoA C-acetyltransferase (reversible) | CoA + Acetoacetyl-CoA => 2 Acetyl-CoA | cytosol | 2.3.1.9, 2.3.1.16 | IB49_01860 | -
R00238_EXP_3: acetyl-CoA:acetyl-CoA C-acetyltransferase | 2 Acetyl-CoA => CoA + Acetoacetyl-CoA | cytosol | 2.3.1.9, 2.3.1.16 | IB49_07135 | -
R00238_REV_EXP_3: acetyl-CoA:acetyl-CoA C-acetyltransferase (reversible) | CoA + Acetoacetyl-CoA => 2 Acetyl-CoA | cytosol | 2.3.1.9, 2.3.1.16 | IB49_07135 | -
R00238_EXP_4: acetyl-CoA:acetyl-CoA C-acetyltransferase | 2 Acetyl-CoA => CoA + Acetoacetyl-CoA | cytosol | 2.3.1.9, 2.3.1.16 | IB49_05740 | -
R00238_REV_EXP_4: acetyl-CoA:acetyl-CoA C-acetyltransferase (reversible) | CoA + Acetoacetyl-CoA => 2 Acetyl-CoA | cytosol | 2.3.1.9, 2.3.1.16 | IB49_05740 | -